Organism: Rattus norvegicus
Category: Metabolite Pathway / Metabolic

Summary:
A triglyceride (TG, triacylglycerol, TAG, or triacylglyceride) is an ester derived from glycerol and three fatty acids. Triglycerides are the main constituents of body fat in humans and other animals, as well as vegetable fat. They are also present in the blood to enable the bidirectional transference of adipose fat and blood glucose from the liver, and are a major component of human skin oils (Wikipedia). De novo biosynthesis of triglycerides is also known as the phosphatidic acid pathway, and it is mainly associated with the liver and adipose tissue. All membrane-localized enzymes are coloured dark green in the image. First, dihydroxyacetone phosphate (or glycerone phosphate) from glycolysis is used by the cytosolic enzyme glycerol-3-phosphate dehydrogenase [NAD(+)] to synthesize sn-glycerol 3-phosphate. Second, the mitochondrial outer membrane enzyme glycerol-3-phosphate acyltransferase esterifies an acyl-group to the sn-1 position of sn-glycerol 3-phosphate to form 1-acyl-sn-glycerol 3-phosphate (lysophosphatidic acid or LPA). The next three steps are localized to the endoplasmic reticulum membrane. The enzyme 1-acyl-sn-glycerol-3-phosphate acyltransferase converts LPA into phosphatidic acid (1,2-diacyl-sn-glycerol 3-phosphate) by esterifying an acyl-group to the sn-2 position of the glycerol backbone. Next, magnesium-dependent phosphatidate phosphatase catalyzes the conversion of phosphatidic acid into diacylglycerol. Last, the enzyme diacylglycerol O-acyltransferase synthesizes triacylglycerol from diacylglycerol and a fatty acyl-CoA.

Reactions and transport:
1. NADH + Dihydroxyacetone phosphate + Hydrogen Ion => NAD + Glycerol 3-phosphate; catalysed by Glycerol-3-phosphate dehydrogenase [NAD(+)], cytoplasmic (Gpd1l)
2. Tetradecanoyl-CoA + Glycerol 3-phosphate => Coenzyme A + LPA(14:0/0:0); catalysed by Glycerol-3-phosphate acyltransferase 2, mitochondrial (Gpat2)
3. Transport: LPA(14:0/0:0) [Mitochondrial Outer Membrane] => LPA(14:0/0:0) [Endoplasmic Reticulum Membrane]
4. Dihomo-gamma-Linolenoyl-CoA + LPA(14:0/0:0) => Coenzyme A + PA(14:0/20:3(8Z,11Z,14Z)); catalysed by 1-acylglycerol-3-phosphate O-acyltransferase 1
5. Water + PA(14:0/20:3(8Z,11Z,14Z)) => DG(14:0/20:3(8Z,11Z,14Z)/0:0) + Phosphate; catalysed by Lipin 2
6. Tetracosanoyl-CoA + DG(14:0/20:3(8Z,11Z,14Z)/0:0) => Coenzyme A + TG(14:0/20:3(8Z,11Z,14Z)/24:0); catalysed by Diacylglycerol O-acyltransferase (Dgat1)

Linked pathways:
Glycolysis via Dihydroxyacetone phosphate

Proteins:
Glycerol-3-phosphate dehydrogenase [NAD(+)] (Gpd1l, D3ZAP9); Glycerol-3-phosphate acyltransferase 2, mitochondrial (Gpat2, D3ZI76); 1-acylglycerol-3-phosphate O-acyltransferase 1; Lipin 2; Diacylglycerol O-acyltransferase 1 (Dgat1, Q9ERM3)

Metabolites:
Coenzyme A; DG(14:0/20:3(8Z,11Z,14Z)/0:0); Dihomo-gamma-Linolenoyl-CoA; Dihydroxyacetone phosphate; Glycerol 3-phosphate; Hydrogen Ion; LPA(14:0/0:0); NAD; NADH; PA(14:0/20:3(8Z,11Z,14Z)); Phosphate; TG(14:0/20:3(8Z,11Z,14Z)/24:0); Tetracosanoyl-CoA; Tetradecanoyl-CoA; Water

References:
PMID 15057822, PMID 22673903

Pathway: De Novo Triacylglycerol Biosynthesis TG(14:0/20:3(8Z,11Z,14Z)/24:0) (SMP0088270, PW089289)